One subsystem of Generated by homology with MetaCyc database (JunGeng/Microbiota-D3), a genome-scale metabolic model of Oribacterium sinus F0268: 4 reactions and 2 genes.

1. inosine phosphorylase, EC 2.4.2.1
   inosine + phosphate <-> hypoxanthine + alpha-D-ribose-1-phosphate  (system)
   Genes: WP_007156469.1
   Evidence: PMID 11337031

2. guanosine phosphorylase, EC 2.4.2.15, 2.4.2.1
   guanosine + phosphate <-> guanine + alpha-D-ribose-1-phosphate  (system)
   Genes: WP_007156469.1

3. adenosine phosphorylase, EC 2.4.2.1
   adenosine + phosphate <-> adenine + alpha-D-ribose-1-phosphate  (system)
   Genes: WP_007156469.1

4. phosphodeoxyribomutase;alpha-D-ribose 1,5-phosphomutase, EC 5.4.2.7
   alpha-D-ribose-1-phosphate <-> ribose-5-phosphate  (system)
   Genes: WP_007156467.1

Subsystem: purine ribonucleosides degradation